Atrazine degradation in Helicobacter pylori 2017
Subsystem of Path2Models BMID000000142361, a genome-scale metabolic model of Helicobacter pylori 2017. It holds 1 reaction and 2 genes.
The model assigns no subsystems; reactions are grouped by the KEGG pathway of their KEGG reaction, so a group may be only a fragment of its pathway. Arrows are two-way because the pipeline did not curate directions.

- 2 H(+) + urea + H2O <=> CO(2) + 2 NH4(+) in the intracellular. Urea amidohydrolase (EC 3.5.1.5), encoded by hp2017_0075 or hp2017_0076.

Genes: hp2017_0075, hp2017_0076